One subsystem of Lactobacillus parafarraginis DSM 18390 = JCM 14109 (Tjmoutinho/Lactobacillus), a genome-scale metabolic model of Lentilactobacillus parafarraginis DSM 18390 = JCM 14109: 9 reactions and 11 genes.
The model file names no subsystems; reactions are grouped by the subsystem or pathway that their identifiers have in BiGG, VMH, KEGG or MetaCyc, so a group may be only a fragment of its pathway.

1. L-Tyrosine:2-oxoglutarate aminotransferase, EC 2.6.1.1, 2.6.1.5, 2.6.1.57
   2-Oxoglutarate + L-Tyrosine <-> L-Glutamate + p-hydroxyphenylpyruvate  (cytosol)
   Genes: (1423786_._3_._peg_._1444 or 1423786_._3_._peg_._1481 or 1423786_._3_._peg_._171 or 1423786_._3_._peg_._1896 or 1423786_._3_._peg_._2284 or 1423786_._3_._peg_._3509 or 1423786_._3_._peg_._3649) or (1423786_._3_._peg_._1134 or 1423786_._3_._peg_._2403)

2. O-Succinylbenzoate:CoA ligase (AMP-forming), EC 6.2.1.26
   ATP + CoA + Succinylbenzoate -> PPi + AMP + H+ + Succinylbenzoyl-CoA  (cytosol)
   Genes: 1423786_._3_._peg_._1415

3. 4-(2-carboxyphenyl)-4-oxobutanoyl-CoA dehydratase (cyclizing), EC 4.1.3.36
   H+ + Succinylbenzoyl-CoA -> H2O + 1,4-Dihydroxy-2-naphthoyl-CoA  (cytosol)
   Genes: 1423786_._3_._peg_._1416

4. all-trans-octaprenyl-diphosphate:4-hydroxybenzoate 3-octaprenyltransferase, EC 2.5.1.-, 2.5.1.39
   4-Hydroxybenzoate + Farnesylfarnesylgeraniol -> PPi + H+ + 3-Octaprenyl-4-hydroxybenzoate  (cytosol)

5. 3-octaprenyl-4-hydroxybenzoate carboxy-lyase, EC 4.1.1.-
   H+ + 3-Octaprenyl-4-hydroxybenzoate -> CO2 + 2-Octaprenylphenol  (cytosol)

6. rxn03397_c, EC 2.1.1.201
   S-Adenosyl-L-methionine + 2-Octaprenyl-6-methoxy-1,4-benzoquinone -> S-Adenosyl-homocysteine + H+ + 2-Octaprenyl-3-methyl-6-methoxy-1,4-benzoquinone  (cytosol)

7. 2-Octaprenyl-3-methyl-6-methoxy-1,4-benzoquinone ,NADPH2:oxygen oxidoreductase, EC 1.14.13.-
   NADPH + O2 + H+ + 2-Octaprenyl-3-methyl-6-methoxy-1,4-benzoquinone -> H2O + NADP + 2-Octaprenyl-3-methyl-5-hydroxy-6-methoxy-1,4-benzoquinone  (cytosol)

8. 3-demethylubiquinone-9 3-o-methyltransferase, EC 2.1.1.64
   S-Adenosyl-L-methionine + 2-Octaprenyl-3-methyl-5-hydroxy-6-methoxy-1,4-benzoquinone -> S-Adenosyl-homocysteine + H+ + Ubiquinone-8  (cytosol)

9. S-adenosyl-L-methionine:3-(all-trans-octaprenyl)benzene-1,2-diol 2-O-methyltransferase, EC 2.1.1.222
   S-Adenosyl-L-methionine + 2-Octaprenyl-6-hydroxyphenol -> S-Adenosyl-homocysteine + H+ + 2-Octaprenyl-6-methoxyphenol  (cytosol)

Genes: 1423786_._3_._peg_._1444, 1423786_._3_._peg_._1481, 1423786_._3_._peg_._171, 1423786_._3_._peg_._1896, 1423786_._3_._peg_._2284, 1423786_._3_._peg_._3509, 1423786_._3_._peg_._3649, 1423786_._3_._peg_._1134, 1423786_._3_._peg_._2403, 1423786_._3_._peg_._1416, 1423786_._3_._peg_._1415

Subsystem: Ubiquinone and other terpenoid-quinone biosynthesis